One subsystem of GCA_013393365.1 (dienerlab/2026_strain_course), a genome-scale metabolic model of an organism or community that the file does not name: 3 reactions and 2 genes.

1. diphosphate phosphohydrolase, EC 3.6.1.1
   H2O + PPi -> 2 Phosphate + H+  (cytosol)
   Genes: AP022321_1_449 or AP022321_1_823

2. Triphosphate phosphohydrolase, EC 3.6.1.1
   H2O + Triphosphate -> PPi + Phosphate + H+  (cytosol)
   Genes: AP022321_1_449 or AP022321_1_823

3. GMP:diphosphate 5-phospho-alpha-D-ribosyltransferase, EC 2.4.2.22
   PRPP + Guanine -> PPi + H+ + GMP  (cytosol)

Subsystem: (aminomethyl)phosphonate degradation